One subsystem of AGORA2 Edwardsiella tarda C07 087, a genome-scale metabolic model of Edwardsiella tarda C07 087, version 2.01: 21 reactions and 34 genes.

reaction | equation | compartment | EC | gene rule | PMID
ATP:D-allose 6-phosphotransferase | D-Allose + ATP <=> ADP + D-Allose 6-phosphate + H+ | cytosol | - | WP_015461755.1 | -
Allulose 6-phosphate epimerase | Allulose 6-phosphate <=> D-Fructose 6-phosphate | cytosol | 5.1.3, 5.1.3.- | ETAC_RS05765 | -
ADP:D-fructose-6-phosphate 1-phosphotransferase | ADP + D-Fructose 6-phosphate <=> AMP + D-Fructose 1,6-bisphosphate + H+ | cytosol | - | ETAC_RS16995 or ETAC_RS08315 or rbsK or rbsK or L1P05_RS08730 or ETAC_RS09055 | -
Mannose-6-Phosphate Isomerase | D-Mannose 6-phosphate <=> D-Fructose 6-phosphate | cytosol | 5.3.1.8 | manA or ETAC_RS07890 | -
alpha-D-mannosyl-3-phosphoglycerate phosphohydrolase | 2-(alpha-D-Mannosyl)-3-phosphoglycerate + H2O <=> H+ + 2(alpha-D-Mannosyl)-D-glycerate + phosphate | cytosol | - | L1P05_RS12185 | -
ATP:erythritol 4-phosphotransferase | ATP + Erythritol <=> ADP + D-Erythritol 4-phosphate | cytosol | - | ETAC_RS16395 or glpK | -
Fructose-2, 6-Bisphosphate 2-Phosphatase | beta-D-fructofuranose 2,6-bisphosphate(4-) + H2O => D-Fructose 6-phosphate + phosphate | cytosol | 3.1.3.46 | ETAC_RS04965 | -
L-fucose isomerase | L-fucose <=> L-fuculose | cytosol | 5.3.1.25 | ETAC_RS01280 or L1P05_RS01445 | -
L-fuculokinase | ATP + L-fuculose => ADP + L-Fuculose 1-phosphate + H+ | cytosol | 2.7.1.51 | ETAC_RS01275 or WP_015460765.1 | -
L-fuculose 1-phosphate aldolase | L-Fuculose 1-phosphate <=> Dihydroxyacetone phosphate + (S)-lactaldehyde | cytosol | 4.1.2.17 | ETAC_RS01290 | -
D-Fructose 1-Phosphate D-Glyceraldehyde-3-Phosphate-Lyase | D-Fructose 1-phosphate <=> Dihydroxyacetone phosphate + D-Glyceraldehyde | cytosol | 4.1.2.13 | ETAC_RS14275 | -
Triokinase | ATP + D-Glyceraldehyde => ADP + Glyceraldehyde 3-phosphate + H+ | cytosol | 2.7.1.28 | WP_015462464.1 or ETAC_RS15920 | -
Fucokinase | ATP + L-fucose => ADP + L-Fucose 1-phosphate + H+ | cytosol | 2.7.1.52 | ETAC_RS10815 or fruK | -
Hexokinase (D-Mannose:ATP) | ATP + D-Mannose => ADP + H+ + D-Mannose 6-phosphate | cytosol | 2.7.1.1, 2.7.1.7 | - | -
Alpha-galactosidase (EC 3.2.1.22) | H2O + mannotriose (beta-1,4) <=> D-Galactose + Melibiose | cytosol | 3.2.1.22 | ETAC_RS08780 or ETAC_RS14525 | -
mannitol 1 phosphatase | H2O + D-Mannitol 1-phosphate => D-Mannitol + phosphate | cytosol | - | ETAC_RS06260 | -
D-Sorbitol Dehydrogenase (D-Fructose Producing) | NAD+ + D-glucitol => D-Fructose + H+ + NADH | cytosol | 1.1.1.14, 1.1.1.15 | ETAC_RS05380 | -
Hexokinase (D-Fructose:ATP) | ATP + D-Fructose => ADP + D-Fructose 6-phosphate + H+ | cytosol | 2.7.1.1, 2.7.1.4 | WP_015461156.1 | -
Ketohexokinase | ATP + D-Fructose => ADP + D-Fructose 1-phosphate + H+ | cytosol | 2.7.1.3 | ETAC_RS00705 | -
xylose isomerase | D-glucose <=> D-Fructose | cytosol | 5.3.1.5 | ETAC_RS00910 or WP_015460722.1 | -
salicylaldehyde:NAD+ oxidoreductase | H2O + NAD+ + Salicylaldehyde <=> 2 H+ + NADH + Salicylic acid, o-Hydroxybenzoic acid | cytosol | - | WP_015462476.1 or ETAC_RS16025 or WP_015461940.1 | -

Subsystem: Fructose and mannose metabolism